A KEGG organism pathway
Organism: Actinoallomurus sp. NBC_01490 (Prokaryotes > Bacteria > Actinomycetota > Actinoallomurus)
Derived from the reference map by orthology, which does not show that the pathway is active here.

Reaction sequence 1:
1) beta-D-Glucose 6-phosphate => D-Glucono-1,5-lactone 6-phosphate. beta-D-Glucose 6-phosphate + NADP+ <=> D-Glucono-1,5-lactone 6-phosphate + NADPH + H+ (R02736, EC 1.1.1.363, 1.1.1.49). Catalysed by glucose-6-phosphate 1-dehydrogenase: OG417_11630, zwf (OG417_24480), zwf (OG417_27415). Alternatively: beta-D-Glucose 6-phosphate + NAD+ <=> D-Glucono-1,5-lactone 6-phosphate + NADH + H+ (R10907, EC 1.1.1.363). Catalysed by glucose-6-phosphate 1-dehydrogenase: OG417_11630, zwf.
2) D-Glucono-1,5-lactone 6-phosphate => 6-Phospho-D-gluconate. D-Glucono-1,5-lactone 6-phosphate + H2O <=> 6-Phospho-D-gluconate (R02035, EC 3.1.1.31). Catalysed by 6-phosphogluconolactonase: pgl (OG417_27405).
3) 6-Phospho-D-gluconate => D-Ribulose 5-phosphate. 6-Phospho-D-gluconate + NADP+ <=> D-Ribulose 5-phosphate + CO2 + NADPH + H+ (R01528, EC 1.1.1.44). Catalysed by 6-phosphogluconate dehydrogenase: gnd (OG417_01950), gnd (OG417_24470), gndA (OG417_38780). Alternatively: 6-Phospho-D-gluconate + NAD+ <=> D-Ribulose 5-phosphate + CO2 + NADH + H+ (R10221, EC 1.1.1.343). Catalysed by 6-phosphogluconate dehydrogenase: gnd, gndA.
4) D-Ribulose 5-phosphate <=> D-Xylulose 5-phosphate (R01529, EC 5.1.3.1). Catalysed by ribulose-phosphate 3-epimerase: rpe (OG417_19920).
5) From the product of step 3: D-Ribulose 5-phosphate <=> D-Ribose 5-phosphate. D-Ribose 5-phosphate <=> D-Ribulose 5-phosphate (R01056, EC 5.3.1.6). Catalysed by ribose 5-phosphate isomerase A: rpiA (OG417_24475); ribose 5-phosphate isomerase B: OG417_10080, OG417_14525, OG417_26235.
6) D-Ribose 5-phosphate + D-Xylulose 5-phosphate <=> Sedoheptulose 7-phosphate + D-Glyceraldehyde 3-phosphate. Sedoheptulose 7-phosphate + D-Glyceraldehyde 3-phosphate <=> D-Ribose 5-phosphate + D-Xylulose 5-phosphate (R01641, EC 2.2.1.1). Catalysed by transketolase: tkt (OG417_24460), tkt (OG417_27430), OG417_32305, OG417_32310, OG417_39935.
7) Sedoheptulose 7-phosphate + D-Glyceraldehyde 3-phosphate <=> D-Erythrose 4-phosphate + D-Fructose 6-phosphate (R08575, EC 2.2.1.2). Catalysed by transaldolase: tal (OG417_27425).
8) D-Erythrose 4-phosphate + D-Xylulose 5-phosphate <=> D-Fructose 6-phosphate + D-Glyceraldehyde 3-phosphate. D-Fructose 6-phosphate + D-Glyceraldehyde 3-phosphate <=> D-Erythrose 4-phosphate + D-Xylulose 5-phosphate (R01067, EC 2.2.1.1). Catalysed by transketolase: tkt, OG417_32305, OG417_32310, OG417_39935.
9) D-Fructose 6-phosphate <=> alpha-D-Glucose 6-phosphate. alpha-D-Glucose 6-phosphate <=> D-Fructose 6-phosphate (R13199, EC 5.3.1.9). Catalysed by glucose-6-phosphate isomerase: OG417_27420, pgi (OG417_41065); glucose-6-phosphate isomerase, archaeal: OG417_52810.
10) alpha-D-Glucose 6-phosphate <=> beta-D-Glucose 6-phosphate (R02739, EC 5.3.1.9). Catalysed by glucose-6-phosphate isomerase: OG417_27420, pgi; glucose-6-phosphate isomerase, archaeal: OG417_52810.

Reaction sequence 2:
1) alpha-D-Glucose => alpha-D-Glucose 6-phosphate. ATP + alpha-D-Glucose <=> ADP + alpha-D-Glucose 6-phosphate (R01786, EC 2.7.1.2). Catalysed by glucokinase: OG417_13500, OG417_14205, OG417_19625, OG417_35490, OG417_35995, OG417_43685.
2) alpha-D-Glucose 6-phosphate <=> D-Fructose 6-phosphate. Reaction R13199 (OG417_27420, pgi, OG417_52810), as in step 9 of reaction sequence 1.
3) D-Fructose 6-phosphate => D-Fructose 1,6-bisphosphate. ATP + D-Fructose 6-phosphate <=> ADP + D-Fructose 1,6-bisphosphate (R00756, EC 2.7.1.11). Catalysed by ATP-dependent phosphofructokinase / diphosphate-dependent phosphofructokinase: OG417_19640.
4) D-Fructose 1,6-bisphosphate <=> Glycerone phosphate + D-Glyceraldehyde 3-phosphate (R01068, EC 4.1.2.13). Catalysed by fructose 1,6-bisphosphate aldolase/phosphatase: fbp (OG417_25415); fructose-bisphosphate aldolase, class II: fbaA (OG417_03710), OG417_35155, OG417_38490; fructose-bisphosphate aldolase, class I: OG417_31790.
5) Glycerone phosphate <=> D-Glyceraldehyde 3-phosphate. D-Glyceraldehyde 3-phosphate <=> Glycerone phosphate (R01015, EC 5.3.1.1). Catalysed by triosephosphate isomerase (TIM): tpiA (OG417_27340).
6) D-Glyceraldehyde 3-phosphate <=> 3-Phospho-D-glyceroyl phosphate. D-Glyceraldehyde 3-phosphate + Orthophosphate + NAD+ <=> 3-Phospho-D-glyceroyl phosphate + NADH + H+ (R01061, EC 1.2.1.12). Catalysed by glyceraldehyde 3-phosphate dehydrogenase (phosphorylating): gap (OG417_27330), gap (OG417_36790).
7) 3-Phospho-D-glyceroyl phosphate <=> 3-Phospho-D-glycerate. ATP + 3-Phospho-D-glycerate <=> ADP + 3-Phospho-D-glyceroyl phosphate (R01512, EC 2.7.2.3). Catalysed by phosphoglycerate kinase: OG417_27335.
8) 3-Phospho-D-glycerate <=> 2-Phospho-D-glycerate. 2-Phospho-D-glycerate <=> 3-Phospho-D-glycerate (R01518, EC 5.4.2.11). Catalysed by 2,3-bisphosphoglycerate-dependent phosphoglycerate mutase: OG417_26260, OG417_46615.
9) 2-Phospho-D-glycerate <=> Phosphoenolpyruvate. 2-Phospho-D-glycerate <=> Phosphoenolpyruvate + H2O (R00658, EC 4.2.1.11). Catalysed by enolase 1/2/3: eno (OG417_24160), eno (OG417_43815).
10) Phosphoenolpyruvate => Pyruvate. ATP + Pyruvate <=> ADP + Phosphoenolpyruvate (R00200, EC 2.7.1.40). Catalysed by pyruvate kinase: pyk (OG417_20930).

Reaction sequence 3:
1) Acetyl-CoA + Oxaloacetate <=> Citrate. Citrate + CoA <=> Acetyl-CoA + H2O + Oxaloacetate (R00351, EC 2.3.3.1). Catalysed by citrate synthase: OG417_37585, OG417_46100, OG417_53755.
2) Citrate => Isocitrate. Citrate <=> cis-Aconitate + H2O (R01325, EC 4.2.1.3). Catalysed by aconitate hydratase A / 2-methylisocitrate dehydratase: OG417_38720. Then: Isocitrate <=> cis-Aconitate + H2O (R01900, EC 4.2.1.3). Catalysed by aconitate hydratase A / 2-methylisocitrate dehydratase: OG417_38720. Alternatively: Citrate <=> Isocitrate (R01324, EC 4.2.1.3). Catalysed by aconitate hydratase A / 2-methylisocitrate dehydratase: OG417_38720.
3) Isocitrate => 2-Oxoglutarate. Isocitrate + NADP+ <=> Oxalosuccinate + NADPH + H+ (R01899, EC 1.1.1.42). Catalysed by isocitrate dehydrogenase: OG417_06255. Then: Oxalosuccinate <=> 2-Oxoglutarate + CO2 (R00268, EC 1.1.1.42). Catalysed by isocitrate dehydrogenase: OG417_06255. Alternatively: Isocitrate + NADP+ <=> 2-Oxoglutarate + CO2 + NADPH + H+ (R00267, EC 1.1.1.42). Catalysed by isocitrate dehydrogenase: OG417_06255.
4) 2-Oxoglutarate + Enzyme N6-(lipoyl)lysine => [Dihydrolipoyllysine-residue succinyltransferase] S-succinyldihydrolipoyllysine. 2-Oxoglutarate + Thiamin diphosphate <=> 3-Carboxy-1-hydroxypropyl-ThPP + CO2 (R00621, EC 1.2.4.2). Catalysed by multifunctional 2-oxoglutarate metabolism enzyme: OG417_14855. Then: 3-Carboxy-1-hydroxypropyl-ThPP + Enzyme N6-(lipoyl)lysine <=> [Dihydrolipoyllysine-residue succinyltransferase] S-succinyldihydrolipoyllysine + Thiamin diphosphate (R03316, EC 1.2.4.2). Catalysed by multifunctional 2-oxoglutarate metabolism enzyme: OG417_14855. Alternatively: 2-Oxoglutarate + Enzyme N6-(lipoyl)lysine <=> [Dihydrolipoyllysine-residue succinyltransferase] S-succinyldihydrolipoyllysine + CO2 (R01700, EC 1.2.4.2). Catalysed by multifunctional 2-oxoglutarate metabolism enzyme: OG417_14855.
5) [Dihydrolipoyllysine-residue succinyltransferase] S-succinyldihydrolipoyllysine => Succinyl-CoA + Enzyme N6-(dihydrolipoyl)lysine. Succinyl-CoA + Enzyme N6-(dihydrolipoyl)lysine <=> CoA + [Dihydrolipoyllysine-residue succinyltransferase] S-succinyldihydrolipoyllysine (R02570, EC 2.3.1.61). Catalysed by multifunctional 2-oxoglutarate metabolism enzyme: OG417_14855.
6) Enzyme N6-(dihydrolipoyl)lysine => Enzyme N6-(lipoyl)lysine. Enzyme N6-(dihydrolipoyl)lysine + NAD+ <=> Enzyme N6-(lipoyl)lysine + NADH + H+ (R07618, EC 1.8.1.4). Catalysed by dihydrolipoyl dehydrogenase: lpdA (OG417_19360), lpdA (OG417_28580).
- Alternative to steps 4-5: 2-Oxoglutarate <=> Succinyl-CoA. 2 Reduced ferredoxin + Succinyl-CoA + CO2 + 2 H+ <=> 2 Oxidized ferredoxin + 2-Oxoglutarate + CoA (R01197, EC 1.2.7.11, 1.2.7.3). Catalysed by 2-oxoglutarate/2-oxoacid ferredoxin oxidoreductase subunit alpha: OG417_04800; 2-oxoglutarate/2-oxoacid ferredoxin oxidoreductase subunit beta: OG417_04795.
7) Succinyl-CoA <=> Succinate. ATP + Succinate + CoA <=> ADP + Orthophosphate + Succinyl-CoA (R00405, EC 6.2.1.5). Catalysed by succinyl-CoA synthetase alpha subunit: sucD (OG417_06195), sucD (OG417_27645); succinyl-CoA synthetase beta subunit: sucC (OG417_06190), sucC (OG417_27640).
8) Succinate <=> Fumarate. Quinone + Succinate <=> Hydroquinone + Fumarate (R02164, EC 1.3.5.1). Catalysed by succinate dehydrogenase flavoprotein subunit: OG417_30950, OG417_43195, OG417_43220; succinate dehydrogenase iron-sulfur subunit: OG417_30955, OG417_43190, OG417_43225; succinate dehydrogenase cytochrome b subunit: sdhC (OG417_30945), OG417_43200.
9) Fumarate <=> (S)-Malate. (S)-Malate <=> Fumarate + H2O (R01082, EC 4.2.1.2). Catalysed by fumarate hydratase, class I: OG417_43445; fumarate hydratase, class II: OG417_43460.
10) (S)-Malate <=> Oxaloacetate. (S)-Malate + NAD+ <=> Oxaloacetate + NADH + H+ (R00342, EC 1.1.1.37). Catalysed by malate dehydrogenase: OG417_06275.

Reaction sequence 4:
1) Acetyl-CoA + Oxaloacetate <=> Citrate. Reaction R00351 (OG417_37585, OG417_46100, OG417_53755), as in step 1 of reaction sequence 3.
2) Citrate => cis-Aconitate. Reaction R01325 (OG417_38720), as in step 2 of reaction sequence 3.
3) cis-Aconitate => Isocitrate. Reaction R01900 (OG417_38720), as in step 2 of reaction sequence 3.
4) Isocitrate => Glyoxylate. Isocitrate <=> Succinate + Glyoxylate (R00479, EC 4.1.3.1). Catalysed by isocitrate/methylisocitrate lyase: aceA (OG417_23580).
5) Acetyl-CoA + Glyoxylate <=> (S)-Malate. (S)-Malate + CoA <=> Acetyl-CoA + H2O + Glyoxylate (R00472, EC 2.3.3.9). Catalysed by malate synthase: aceB (OG417_18065).
6) (S)-Malate <=> Oxaloacetate. Reaction R00342 (OG417_06275), as in step 10 of reaction sequence 3.

Reaction sequence 5:
1) Glycine + Lipoylprotein <=> [Protein]-S8-aminomethyldihydrolipoyllysine + CO2 (R03425, EC 1.4.4.2). Catalysed by glycine cleavage system P protein (glycine dehydrogenase): gcvP (OG417_30210).
2) [Protein]-S8-aminomethyldihydrolipoyllysine + Tetrahydrofolate <=> Dihydrolipoylprotein + 5,10-Methylenetetrahydrofolate + Ammonia (R04125, EC 2.1.2.10). Catalysed by glycine cleavage system T protein (aminomethyltransferase): gcvT (OG417_10480).
3) Dihydrolipoylprotein => Lipoylprotein. Dihydrolipoylprotein + NAD+ <=> Lipoylprotein + NADH + H+ (R03815, EC 1.8.1.4). Catalysed by dihydrolipoyl dehydrogenase: lpdA.
4) From the substrate of step 2: Glycine + Tetrahydrofolate => Ammonia + 5,10-Methylenetetrahydrofolate. Glycine + Tetrahydrofolate + NAD+ <=> 5,10-Methylenetetrahydrofolate + Ammonia + CO2 + NADH + H+ (R01221, EC 1.4.1.27). Catalysed by glycine cleavage system P protein (glycine dehydrogenase): gcvP; dihydrolipoyl dehydrogenase: lpdA; glycine cleavage system T protein (aminomethyltransferase): gcvT; glycine cleavage system H protein: gcvH (OG417_10475).

Reaction sequence 6:
1) 3-Phospho-D-glycerate => 3-Phosphonooxypyruvate. 3-Phospho-D-glycerate + NAD+ <=> 3-Phosphonooxypyruvate + NADH + H+ (R01513, EC 1.1.1.95). Catalysed by D-3-phosphoglycerate dehydrogenase / 2-oxoglutarate reductase: serA (OG417_10610), serA (OG417_16275), OG417_33855, OG417_52835.
2) 3-Phosphonooxypyruvate => O-Phospho-L-serine. O-Phospho-L-serine + 2-Oxoglutarate <=> 3-Phosphonooxypyruvate + L-Glutamate (R04173, EC 2.6.1.52). Catalysed by phosphoserine aminotransferase: serC (OG417_46110).
3) O-Phospho-L-serine => L-Serine. O-Phospho-L-serine + H2O <=> L-Serine + Orthophosphate (R00582, EC 3.1.3.3). Catalysed by phosphoserine phosphatase: serB (OG417_00605), OG417_03420, OG417_41580.

Reaction sequence 7 (genes listed for only part of it):
1) Acetyl-CoA <=> Pyruvate. 2 Reduced ferredoxin + Acetyl-CoA + CO2 + 2 H+ <=> 2 Oxidized ferredoxin + Pyruvate + CoA (R01196, EC 1.2.7.11). Catalysed by 2-oxoglutarate/2-oxoacid ferredoxin oxidoreductase subunit alpha: OG417_04800; 2-oxoglutarate/2-oxoacid ferredoxin oxidoreductase subunit beta: OG417_04795.
2) Pyruvate => Phosphoenolpyruvate. ATP + Pyruvate + H2O <=> AMP + Phosphoenolpyruvate + Orthophosphate (R00199, EC 2.7.9.2). Catalysed by pyruvate, water dikinase: ppsA (OG417_25440). Alternatively: ATP + Pyruvate + Orthophosphate <=> AMP + Phosphoenolpyruvate + Diphosphate (R00206, EC 2.7.9.1). Catalysed by pyruvate, orthophosphate dikinase: ppdK (OG417_18615).
3) Phosphoenolpyruvate => Oxaloacetate. Orthophosphate + Oxaloacetate <=> H2O + Phosphoenolpyruvate + CO2 (R00345, EC 4.1.1.31). Catalysed by phosphoenolpyruvate carboxylase: OG417_06620.
- Alternative to steps 2-3: Pyruvate => Oxaloacetate. ATP + Pyruvate + HCO3- <=> ADP + Orthophosphate + Oxaloacetate (R00344, EC 6.4.1.1). Catalysed by pyruvate carboxylase: OG417_31480.
4) Oxaloacetate <=> (S)-Malate. Reaction R00342 (OG417_06275), as in step 10 of reaction sequence 3.
5) (S)-Malate <=> Fumarate. Reaction R01082 (OG417_43445, OG417_43460), as in step 9 of reaction sequence 3.
6) Fumarate <=> Succinate. Reaction R02164 (OG417_30950, OG417_43195, OG417_43220, OG417_30955, OG417_43190, OG417_43225, sdhC, OG417_43200), as in step 8 of reaction sequence 3.
7) Succinate <=> Succinyl-CoA. Reaction R00405 (sucD, sucC), as in step 7 of reaction sequence 3.
8) Succinyl-CoA <=> 2-Oxoglutarate. Reaction R01197 (OG417_04800, OG417_04795), as in the alternative to steps 4-5 of reaction sequence 3.
9) 2-Oxoglutarate <=> Isocitrate. Reaction R00267 (OG417_06255), as in step 3 of reaction sequence 3.
10) Isocitrate => cis-Aconitate. Reaction R01900 (OG417_38720), as in step 2 of reaction sequence 3.
11) cis-Aconitate => Citrate. Reaction R01325 (OG417_38720), as in step 2 of reaction sequence 3.
12) Citrate => (3S)-Citryl-CoA. Reaction R01322. No gene is listed for this step.
13) (3S)-Citryl-CoA => Oxaloacetate + Acetyl-CoA. Reaction R00354. No gene is listed for this step.

Reaction sequence 8 (genes listed for only part of it):
1) CO2 + D-Ribulose 1,5-bisphosphate => 3-Phospho-D-glycerate. Reaction R00024. No gene is listed for this step.
2) 3-Phospho-D-glycerate <=> 3-Phospho-D-glyceroyl phosphate. Reaction R01512 (OG417_27335), as in step 7 of reaction sequence 2.
3) 3-Phospho-D-glyceroyl phosphate <=> D-Glyceraldehyde 3-phosphate. Reaction R01061 (gap), as in step 6 of reaction sequence 2.
4) D-Glyceraldehyde 3-phosphate <=> Glycerone phosphate. Reaction R01015 (tpiA), as in step 5 of reaction sequence 2.
5) D-Glyceraldehyde 3-phosphate + Glycerone phosphate <=> D-Fructose 1,6-bisphosphate. Reaction R01068 (fbp, fbaA, OG417_35155, OG417_38490, OG417_31790), as in step 4 of reaction sequence 2.
6) D-Fructose 1,6-bisphosphate => D-Fructose 6-phosphate. D-Fructose 1,6-bisphosphate + H2O <=> D-Fructose 6-phosphate + Orthophosphate (R00762, EC 3.1.3.11). Catalysed by fructose 1,6-bisphosphate aldolase/phosphatase: fbp; fructose-1,6-bisphosphatase II: glpX (OG417_43365).
7) D-Fructose 6-phosphate + D-Glyceraldehyde 3-phosphate <=> D-Erythrose 4-phosphate + D-Xylulose 5-phosphate. Reaction R01067 (tkt, OG417_32305, OG417_32310, OG417_39935), as in step 8 of reaction sequence 1.
8) D-Erythrose 4-phosphate + Glycerone phosphate => Sedoheptulose 1,7-bisphosphate. Sedoheptulose 1,7-bisphosphate <=> Glycerone phosphate + D-Erythrose 4-phosphate (R01829, EC 4.1.2.13). Catalysed by fructose-bisphosphate aldolase, class II: fbaA, OG417_35155, OG417_38490; fructose-bisphosphate aldolase, class I: OG417_31790.
9) From the product of step 7: D-Erythrose 4-phosphate + D-Fructose 6-phosphate <=> Sedoheptulose 7-phosphate + D-Glyceraldehyde 3-phosphate. Reaction R08575 (tal), as in step 7 of reaction sequence 1.
10) From the product of step 8: Sedoheptulose 1,7-bisphosphate => Sedoheptulose 7-phosphate. Reaction R01845. No gene is listed for this step.
11) Sedoheptulose 7-phosphate + D-Glyceraldehyde 3-phosphate <=> D-Ribose 5-phosphate + D-Xylulose 5-phosphate. Reaction R01641 (tkt, OG417_32305, OG417_32310, OG417_39935), as in step 6 of reaction sequence 1.
12) D-Ribose 5-phosphate <=> D-Ribulose 5-phosphate. Reaction R01056 (rpiA, OG417_10080, OG417_14525, OG417_26235), as in step 5 of reaction sequence 1.
13) From the product of step 11: D-Xylulose 5-phosphate <=> D-Ribulose 5-phosphate. Reaction R01529 (rpe), as in step 4 of reaction sequence 1.
14) D-Ribulose 5-phosphate => D-Ribulose 1,5-bisphosphate. Reaction R01523. No gene is listed for this step.

Reaction sequence 9 (genes listed for only part of it):
1) D-Gluconic acid => 2-Dehydro-3-deoxy-D-gluconate. Reaction R01538. No gene is listed for this step.
2) 2-Dehydro-3-deoxy-D-gluconate => 2-Dehydro-3-deoxy-6-phospho-D-gluconate. ATP + 2-Dehydro-3-deoxy-D-gluconate <=> ADP + 2-Dehydro-3-deoxy-6-phospho-D-gluconate (R01541, EC 2.7.1.45). Catalysed by 2-dehydro-3-deoxygluconokinase: OG417_00975, OG417_01630, OG417_10590.
3) 2-Dehydro-3-deoxy-6-phospho-D-gluconate <=> D-Glyceraldehyde 3-phosphate + Pyruvate (R05605, EC 4.1.2.14). Catalysed by 2-dehydro-3-deoxyphosphogluconate aldolase / (4S)-4-hydroxy-2-oxoglutarate aldolase: OG417_00980, OG417_10585, OG417_52840.
4) D-Glyceraldehyde 3-phosphate <=> 3-Phospho-D-glyceroyl phosphate. Reaction R01061 (gap), as in step 6 of reaction sequence 2.
5) 3-Phospho-D-glyceroyl phosphate <=> 3-Phospho-D-glycerate. Reaction R01512 (OG417_27335), as in step 7 of reaction sequence 2.

Reaction sequence 10:
1) Propanoyl-CoA => (S)-Methylmalonyl-CoA. ATP + Propanoyl-CoA + HCO3- <=> ADP + Orthophosphate + (S)-Methylmalonyl-CoA (R01859, EC 6.4.1.3). Catalysed by acetyl-CoA/propionyl-CoA/long-chain acyl-CoA carboxylase, biotin carboxylase, biotin carboxyl carrier protein: OG417_06490, OG417_13060; acetyl-CoA/propionyl-CoA carboxylase carboxyl transferase subunit: OG417_40740, OG417_42985; propionyl-CoA/long-chain acyl-CoA carboxylase carboxyl transferase subunit: OG417_06615; acyl-CoA carboxylase epsilon subunit: OG417_06610.
2) (S)-Methylmalonyl-CoA => (R)-Methylmalonyl-CoA. (R)-Methylmalonyl-CoA <=> (S)-Methylmalonyl-CoA (R02765, EC 5.1.99.1). Catalysed by methylmalonyl-CoA/ethylmalonyl-CoA epimerase: mce (OG417_09910), OG417_32020.
3) (R)-Methylmalonyl-CoA <=> Succinyl-CoA (R00833, EC 5.4.99.2). Catalysed by methylmalonyl-CoA mutase, N-terminal domain: OG417_06345, OG417_13055.

Further reactions:
- Acetyl-CoA => Malonyl-CoA. ATP + Acetyl-CoA + HCO3- <=> ADP + Orthophosphate + Malonyl-CoA (R00742, EC 6.4.1.2). Catalysed by acetyl-CoA carboxylase, biotin carboxylase subunit: OG417_14710; acetyl-CoA carboxylase biotin carboxyl carrier protein: OG417_14715; acetyl-CoA/propionyl-CoA/long-chain acyl-CoA carboxylase, biotin carboxylase, biotin carboxyl carrier protein: OG417_06490, OG417_13060; acetyl-CoA/propionyl-CoA carboxylase carboxyl transferase subunit: OG417_40740, OG417_42985.
- 3-Hydroxypropionyl-CoA => Propenoyl-CoA. 3-Hydroxypropionyl-CoA <=> Propenoyl-CoA + H2O (R03045, EC 4.2.1.116). Catalysed by 3-hydroxypropionyl-coenzyme A dehydratase: OG417_26385.
- 2-Methylfumaryl-CoA <=> 3-Methylfumaryl-CoA (R09283, EC 5.4.1.3). Catalysed by 2-methylfumaryl-CoA isomerase: OG417_31730.
- Crotonoyl-CoA <=> (S)-3-Hydroxybutanoyl-CoA. (S)-3-Hydroxybutanoyl-CoA <=> Crotonoyl-CoA + H2O (R03026, EC 4.2.1.150). Catalysed by short-chain-enoyl-CoA hydratase: OG417_12725, OG417_17270.
- Acetoacetyl-CoA <=> Acetyl-CoA. 2 Acetyl-CoA <=> CoA + Acetoacetyl-CoA (R00238, EC 2.3.1.16, 2.3.1.9). Catalysed by acetyl-CoA C-acetyltransferase: OG417_08600, OG417_09915, OG417_10535, OG417_15065, OG417_40415, OG417_43765, OG417_46040, OG417_47405.
- (2S)-Ethylmalonyl-CoA <=> (2R)-Ethylmalonyl-CoA (R09979, EC 5.1.99.1). Catalysed by methylmalonyl-CoA/ethylmalonyl-CoA epimerase: mce, OG417_32020.
- Hydrogen peroxide => Oxygen. 2 Hydrogen peroxide <=> Oxygen + 2 H2O (R00009, EC 1.11.1.6). Catalysed by catalase: OG417_00505, OG417_10850.
- Glycine => L-Serine. 5,10-Methylenetetrahydrofolate + Glycine + H2O <=> Tetrahydrofolate + L-Serine (R00945, EC 2.1.2.1). Catalysed by glycine hydroxymethyltransferase: OG417_10470, OG417_27360.
- (S)-Malate <=> Pyruvate. (S)-Malate + NAD+ <=> Pyruvate + CO2 + NADH + H+ (R00214, EC 1.1.1.38). Catalysed by malate dehydrogenase (oxaloacetate-decarboxylating): OG417_09970, OG417_14825.
- 5,10-Methylenetetrahydromethanopterin => 5-Methyl-5,6,7,8-tetrahydromethanopterin. 5,10-Methylenetetrahydromethanopterin + Reduced coenzyme F420 <=> 5-Methyl-5,6,7,8-tetrahydromethanopterin + Coenzyme F420 (R04464, EC 1.5.98.2). Catalysed by 5,10-methylenetetrahydromethanopterin reductase: OG417_09765, OG417_33540, OG417_52320.
- Acetate <=> Acetyl phosphate. ATP + Acetate <=> ADP + Acetyl phosphate (R00315, EC 2.7.2.1). Catalysed by acetate kinase: OG417_53285.
- Acetate => Acetyl-CoA. ATP + Acetate + CoA <=> AMP + Diphosphate + Acetyl-CoA (R00235, EC 6.2.1.1). Catalysed by acetyl-CoA synthetase: acs (OG417_00735), OG417_13435, acsA (OG417_25375).
- 10-Formyltetrahydrofolate => 5,10-Methenyltetrahydrofolate. 5,10-Methenyltetrahydrofolate + H2O <=> 10-Formyltetrahydrofolate + H+ (R01655, EC 3.5.4.9). Catalysed by methylenetetrahydrofolate dehydrogenase (NADP+) / methenyltetrahydrofolate cyclohydrolase: OG417_06240, OG417_09420, OG417_19520, OG417_21110; methenyltetrahydrofolate cyclohydrolase: OG417_09415.
- 5,10-Methenyltetrahydrofolate => 5,10-Methylenetetrahydrofolate. 5,10-Methylenetetrahydrofolate + NADP+ <=> 5,10-Methenyltetrahydrofolate + NADPH (R01220, EC 1.5.1.5). Catalysed by methylenetetrahydrofolate dehydrogenase (NADP+) / methenyltetrahydrofolate cyclohydrolase: OG417_06240, OG417_09420, OG417_19520, OG417_21110.
- 5,10-Methylenetetrahydrofolate => 5-Methyltetrahydrofolate. 5-Methyltetrahydrofolate + NAD+ <=> 5,10-Methylenetetrahydrofolate + NADH + H+ (R07168, EC 1.5.1.54). Catalysed by methylenetetrahydrofolate reductase (NADH): OG417_09405, metF (OG417_19755), OG417_21105.
- 3-Oxopropanoate => Acetyl-CoA. 3-Oxopropanoate + CoA + NAD+ <=> Acetyl-CoA + CO2 + NADH + H+ (R00705, EC 1.2.1.18, 1.2.1.27). Catalysed by malonate-semialdehyde dehydrogenase (acetylating) / methylmalonate-semialdehyde dehydrogenase: OG417_17165.
- 3-Oxopropanoate => Acetyl-CoA. 3-Oxopropanoate + CoA + NADP+ <=> Acetyl-CoA + CO2 + NADPH + H+ (R00706, EC 1.2.1.18). Catalysed by malonate-semialdehyde dehydrogenase (acetylating) / methylmalonate-semialdehyde dehydrogenase: OG417_17165.
- Oxaloacetate => Phosphoenolpyruvate. ATP + Oxaloacetate <=> ADP + Phosphoenolpyruvate + CO2 (R00341, EC 4.1.1.49). Catalysed by phosphoenolpyruvate carboxykinase (ATP): OG417_43490.
- O-Acetyl-L-serine + Hydrogen sulfide => L-Cysteine. O-Acetyl-L-serine + Hydrogen sulfide <=> L-Cysteine + Acetate (R00897, EC 2.5.1.47). Catalysed by cysteine synthase: OG417_26970.
- D-Ribose 5-phosphate <=> 5-Phospho-alpha-D-ribose 1-diphosphate. ATP + D-Ribose 5-phosphate <=> AMP + 5-Phospho-alpha-D-ribose 1-diphosphate (R01049, EC 2.7.6.1). Catalysed by ribose-phosphate pyrophosphokinase: OG417_04765, OG417_25450, OG417_44015.
- 2-Oxoglutarate <=> L-Glutamate. L-Glutamate + NADP+ + H2O <=> 2-Oxoglutarate + Ammonia + NADPH + H+ (R00248, EC 1.4.1.3). Catalysed by glutamate dehydrogenase (NAD(P)+): OG417_51000.
- (Z)-But-2-ene-1,2,3-tricarboxylate <=> (2S,3R)-3-Hydroxybutane-1,2,3-tricarboxylate. (2S,3R)-3-Hydroxybutane-1,2,3-tricarboxylate <=> (Z)-But-2-ene-1,2,3-tricarboxylate + H2O (R04425, EC 4.2.1.99). Catalysed by aconitate hydratase A / 2-methylisocitrate dehydratase: OG417_38720.
- Pyruvate => Acetyl-CoA. Pyruvate + CoA + NAD+ <=> Acetyl-CoA + CO2 + NADH + H+ (R00209, EC 1.2.1.104). Catalysed by pyruvate dehydrogenase E1 component subunit alpha: pdhA (OG417_25370), pdhA (OG417_27470); pyruvate dehydrogenase E1 component subunit beta: OG417_25365, OG417_27465; pyruvate dehydrogenase E1 component: OG417_17305, aceE (OG417_39470); dihydrolipoyl dehydrogenase: lpdA; pyruvate dehydrogenase E2 component (dihydrolipoyllysine-residue acetyltransferase): sucB (OG417_19355), OG417_27460.
- (S)-3-Hydroxybutanoyl-CoA <=> Acetoacetyl-CoA. (S)-3-Hydroxybutanoyl-CoA + NADP+ <=> Acetoacetyl-CoA + NADPH + H+ (R01976, EC 1.1.1.157). Catalysed by 3-hydroxybutyryl-CoA dehydrogenase: OG417_09860, OG417_12705, OG417_12710.
- 2-Oxoglutarate => Succinyl-CoA. 2-Oxoglutarate + CoA + NAD+ <=> Succinyl-CoA + CO2 + NADH + H+ (R08549, EC 1.2.1.105). Catalysed by dihydrolipoyl dehydrogenase: lpdA; multifunctional 2-oxoglutarate metabolism enzyme: OG417_14855.
- alpha-D-Glucose 6-phosphate <=> beta-D-Fructose 6-phosphate (R02740, EC 5.3.1.9). Catalysed by glucose-6-phosphate isomerase: OG417_27420, pgi; glucose-6-phosphate isomerase, archaeal: OG417_52810.
- L-Serine => Ammonia + Pyruvate. L-Serine <=> Pyruvate + Ammonia (R00220, EC 4.3.1.17, 4.3.1.19). Catalysed by L-serine dehydratase: OG417_10460; threonine dehydratase: OG417_13735, ilvA (OG417_43675), OG417_44225, OG417_49480.
- Ammonia => Carbamoyl phosphate. ATP + Ammonia + HCO3- <=> ADP + Carbamoyl phosphate + H2O (R00150, EC 2.7.2.2). Catalysed by carbamate kinase: OG417_20285.
- Formate => CO2. Formate + NAD+ <=> H+ + CO2 + NADH (R00519, EC 1.17.1.9). Catalysed by formate dehydrogenase major subunit: OG417_27875, OG417_48445; formate dehydrogenase iron-sulfur subunit: OG417_27880, OG417_48440; formate dehydrogenase subunit gamma: OG417_53255.
- D-Gluconic acid => 6-Phospho-D-gluconate. ATP + D-Gluconic acid <=> ADP + 6-Phospho-D-gluconate (R01737, EC 2.7.1.12). Catalysed by gluconokinase: OG417_10040.
- Formaldehyde => Formate. Formaldehyde + NAD+ + H2O <=> Formate + NADH + H+ (R00604, EC 1.2.1.46). Catalysed by glutathione-independent formaldehyde dehydrogenase: OG417_24770, OG417_27735, OG417_49230.
- Formaldehyde => Formate. S-(Hydroxymethyl)glutathione + NAD+ <=> S-Formylglutathione + NADH + H+ (R06983, EC 1.1.1.284). Catalysed by S-(hydroxymethyl)glutathione dehydrogenase / alcohol dehydrogenase: OG417_14935.
- D-Glucono-1,5-lactone => D-Gluconic acid. D-Glucono-1,5-lactone + H2O <=> D-Gluconic acid (R01519, EC 3.1.1.17). Catalysed by gluconolactonase: OG417_21795.

Other genes on the map:
- OG417_32835: isocitrate lyase/PEP mutase family protein [K03417; EC 4.1.3.30]
- OG417_20780: glucose 1-dehydrogenase [K22969; EC 1.1.1.47]
- OG417_24400: glucose 1-dehydrogenase [K22969; EC 1.1.1.47]

The pathway described above: Carbon metabolism - Actinoallomurus sp. NBC_01490
KEGG pathway actq01200
Class: Pathway map

Carbon metabolism is the most basic aspect of life. This map presents an overall view of central carbon metabolism, where the number of carbons is shown for each compound denoted by a circle, excluding a cofactor (CoA, CoM, THF, or THMPT) that is replaced by an asterisk. The map contains carbon utilization pathways of glycolysis (map00010), pentose phosphate pathway (map00030), and citrate cycle (map00020), and six known carbon fixation pathways (map00710 and map00720) as well as some pathways of methane metabolism (map00680). The six carbon fixation pathways are: (1) reductive pentose phosphate cycle (Calvin cycle) in plants and cyanobacteria that perform oxygenic photosynthesis, (2) reductive citrate cycle in photosynthetic green sulfur bacteria and some chemolithoautotrophs, (3) 3-hydroxypropionate bi-cycle in photosynthetic green nonsulfur bacteria, two variants of 4-hydroxybutyrate pathways in Crenarchaeota called (4) hydroxypropionate-hydroxybutyrate cycle and (5) dicarboxylate-hydroxybutyrate cycle, and (6) reductive acetyl-CoA pathway in methanogenic bacteria.

Modules complete in this genome:
- Serine biosynthesis, glycerate-3P => serine (M00020)
- Citrate cycle, first carbon oxidation, oxaloacetate => 2-oxoglutarate (M00010)
- Citrate cycle, second carbon oxidation, 2-oxoglutarate => oxaloacetate (M00011)
- Glyoxylate cycle (M00012)
- Glycolysis, core module involving three-carbon compounds (M00002)
- Pentose phosphate pathway (Pentose phosphate cycle) (M00004)
- PRPP biosynthesis, ribose-5P => PRPP (M00005)
- Pentose phosphate pathway, oxidative phase, glucose-6P => ribulose-5P (M00006)
- Glycolysis (Embden-Meyerhof pathway), glucose => pyruvate (M00001)
- Pentose phosphate pathway, non-oxidative phase, fructose-6P => ribose-5P (M00007)
- Citrate cycle (TCA cycle, Krebs cycle) (M00009)
- Glycine cleavage system (M00621)
- CAM (Crassulacean acid metabolism), dark (M00168)
- Pyruvate oxidation, pyruvate => acetyl-CoA (M00307)
